One subsystem of Leptolyngbya_sp.O-77 (paromita98/RECONSTRUCTION-OF-GENOME-SCALE-METABOLIC-MODEL), a genome-scale metabolic model of an organism or community that the file does not name: 17 reactions and 1 gene.

- Acyl-CoA + 2-Acyl-sn-glycerol 3-phosphate → H+ + CoA + 1,2-diacyl-sn-glycerol 3-phosphate in the cytosol. Acyl-CoA:2-acyl-sn-glycerol-3-phosphate O-acyltransferase (EC 2.3.1.51), encoded by NZ_AP017367_1_2674524_2673886.
- H+ + Dodecanoyl-ACP + 1-dodecanoyl-sn-glycerol 3-phosphate → ACP + 1,2-didodecanoyl-sn-glycerol 3-phosphate in the cytosol. 1-tetradecanoyl-sn-glycerol 3-phosphate O-acyltransferase (n-C12:0) (EC 2.3.1.51), encoded by NZ_AP017367_1_2674524_2673886.
- H+ + Myristoyl-ACP + 1-tetradecanoyl-sn-glycerol 3-phosphate ⇌ ACP + 1,2-ditetradecanoyl-sn-glycerol 3-phosphate in the cytosol. 1-tetradecanoyl-sn-glycerol 3-phosphate O-acyltransferase (n-C14:0) (EC 2.3.1.51), encoded by NZ_AP017367_1_2674524_2673886.
- Tetradecenoyl-ACP + 1-tetradec-7-enoyl-sn-glycerol 3-phosphate → ACP + 1,2-ditetradec-7-enoyl-sn-glycerol 3-phosphate in the cytosol. 1-tetradec-7-enoyl-sn-glycerol 3-phosphate O-acyltransferase (n-C14:1) (EC 2.3.1.51), encoded by NZ_AP017367_1_2674524_2673886.
- Palmitoyl-ACP + 1-hexadecanoyl-sn-glycerol 3-phosphate → ACP + 1,2-dihexadecanoyl-sn-glycerol 3-phosphate in the cytosol. 1-hexadecanoyl-sn-glycerol 3-phosphate O-acyltransferase (n-C16:0) (EC 2.3.1.51), encoded by NZ_AP017367_1_2674524_2673886.
- Hexadecenoyl-ACP + 1-hexadec-9-enoyl-sn-glycerol 3-phosphate → ACP + 1,2-dihexadec-9-enoyl-sn-glycerol 3-phosphate in the cytosol. 1-hexadec-7-enoyl-sn-glycerol 3-phosphate O-acyltransferase (n-C16:1) (EC 2.3.1.51), encoded by NZ_AP017367_1_2674524_2673886.
- H+ + Octadecanoyl-ACP + 1-octadecanoyl-sn-glycerol 3-phosphate → ACP + 1,2-dioctadecanoyl-sn-glycerol 3-phosphate in the cytosol. 1-octadecanoyl-sn-glycerol 3-phosphate O-acyltransferase (n-C18:0) (EC 2.3.1.51), encoded by NZ_AP017367_1_2674524_2673886.
- Octadecenoyl-ACP + 1-octadec-11-enoyl-sn-glycerol 3-phosphate → ACP + 1,2-dioctadec-11-enoyl-sn-glycerol 3-phosphate in the cytosol. 1-octadec-7-enoyl-sn-glycerol 3-phosphate O-acyltransferase (n-C18:1) (EC 2.3.1.51), encoded by NZ_AP017367_1_2674524_2673886.
- Palmitoyl-CoA + 1-hexadecanoyl-sn-glycerol 3-phosphate → CoA + 1,2-dihexadecanoyl-sn-glycerol 3-phosphate in the cytosol. palmitoyl-1-acylglycerol-3-phosphate O-acyltransferase (EC 2.3.1.51), encoded by NZ_AP017367_1_2674524_2673886.
- H+ + Myristoyl-CoA + 1-tetradecanoyl-sn-glycerol 3-phosphate → CoA + 1,2-ditetradecanoyl-sn-glycerol 3-phosphate in the cytosol. myristoyl-1-acylglycerol-3-phosphate O-acyltransferase (EC 2.3.1.51), encoded by NZ_AP017367_1_2674524_2673886.
- H+ + strcoa + 1-octadecanoyl-sn-glycerol 3-phosphate → CoA + 1,2-dioctadecanoyl-sn-glycerol 3-phosphate in the cytosol. stearoyl-1-acylglycerol-3-phosphate O-acyltransferase (EC 2.3.1.51), encoded by NZ_AP017367_1_2674524_2673886.
- fa11coa + 1-isoheptadecanoyl-sn-glycerol 3-phosphate → H+ + CoA + 1,2-diisoheptadecanoyl-sn-glycerol 3-phosphate in the cytosol. isoheptadecanoyl-1-acylglycerol-3-phosphate O-acyltransferase (EC 2.3.1.51), encoded by NZ_AP017367_1_2674524_2673886.
- fa12coa + 1-anteisoheptadecanoyl-sn-glycerol 3-phosphate → H+ + CoA + 1,2-dianteisoheptadecanoyl-sn-glycerol 3-phosphate in the cytosol. anteisoheptadecanoyl-1-acylglycerol-3-phosphate O-acyltransferase (EC 2.3.1.51), encoded by NZ_AP017367_1_2674524_2673886.
- fa1coa + 1-isotetradecanoyl-sn-glycerol 3-phosphate → H+ + CoA + 1,2-diisotetradecanoyl-sn-glycerol 3-phosphate in the cytosol. isotetradecanoyl-1-acylglycerol-3-phosphate O-acyltransferase (EC 2.3.1.51), encoded by NZ_AP017367_1_2674524_2673886.
- fa3coa + 1-isopentadecanoyl-sn-glycerol 3-phosphate → H+ + CoA + 1,2-diisopentadecanoyl-sn-glycerol 3-phosphate in the cytosol. isopentadecanoyl-1-acylglycerol-3-phosphate O-acyltransferase (EC 2.3.1.51), encoded by NZ_AP017367_1_2674524_2673886.
- fa4coa + 1-anteisopentadecanoyl-sn-glycerol 3-phosphate → H+ + CoA + 1,2-dianteisopentadecanoyl-sn-glycerol 3-phosphate in the cytosol. anteisopentadecanoyl-1-acylglycerol-3-phosphate O-acyltransferase (EC 2.3.1.51), encoded by NZ_AP017367_1_2674524_2673886.
- fa6coa + 1-isohexadecanoyl-sn-glycerol 3-phosphate → H+ + CoA + 1,2-diisohexadecanoyl-sn-glycerol 3-phosphate in the cytosol. isohexadecanoyl-1-acylglycerol-3-phosphate O-acyltransferase (EC 2.3.1.51), encoded by NZ_AP017367_1_2674524_2673886.

Subsystem: phospholipid remodeling (phosphatidate, yeast)